One subsystem of Path2Models BMID000000140371, a genome-scale metabolic model of Nostoc punctiforme (strain ATCC 29133 / PCC 73102): 22 reactions and 20 genes.
The model assigns no subsystems; reactions are grouped by the KEGG pathway of their KEGG reaction, so a group may be only a fragment of its pathway. Arrows are two-way because the pipeline did not curate directions.

1. 5,10-methylenetetrahydrofolate,NADPH:dUMP C-methyltransferase, EC 2.1.1.148
   H(+) + (6R)-5,10-methylenetetrahydrofolate + dUMP + NADPH ⇌ dTMP + NADP(+) + (6S)-5,6,7,8-tetrahydrofolate  (intracellular)
   Genes: Npun_R2526 or MetaCyc_GJNP_2446_MONOMER

2. 5,10-Methylenetetrahydrofolate:dUMP C-methyltransferase, EC 2.1.1.45
   (6R)-5,10-methylenetetrahydrofolate + dUMP ⇌ dTMP + dihydrofolate(2-)  (intracellular)

3. 5,6,7,8-tetrahydrofolate:NADP+ oxidoreductase, EC 1.5.1.3
   H(+) + dihydrofolate(2-) + NADPH ⇌ NADP(+) + (6S)-5,6,7,8-tetrahydrofolate  (intracellular)

4. 5-methyltetrahydrofolate:NADP+ oxidoreductase, EC 1.5.1.20, 1.7.99.5
   H(+) + (6R)-5,10-methylenetetrahydrofolate + NADPH ⇌ 5-methyltetrahydrofolate(2-) + NADP(+)  (intracellular)
   Genes: Npun_R5069

5. 5-Methyltetrahydrofolate:L-homocysteine S-methyltransferase, EC 2.1.1.13, 2.1.1.14
   L-methionine zwitterion + (6S)-5,6,7,8-tetrahydrofolate ⇌ homocysteine zwitterion + 5-methyltetrahydrofolate(2-)  (intracellular)
   Genes: Npun_F0065 or MetaCyc_GJNP_65_MONOMER

6. 5-methyltetrahydrofolate:NAD+ oxidoreductase, EC 1.5.1.20
   H(+) + NADH(2-) + (6R)-5,10-methylenetetrahydrofolate ⇌ 5-methyltetrahydrofolate(2-) + NAD(+)  (intracellular)
   Genes: Npun_R5069 or MetaCyc_GJNP_4944_MONOMER

7. 5-methyltetrahydrofolate:ferredoxin oxidoreductase, EC 1.5.7.1
   2 H(+) + 2 reduced ferredoxin + (6R)-5,10-methylenetetrahydrofolate ⇌ 2 oxidized ferredoxin + 5-methyltetrahydrofolate(2-)  (intracellular)
   Genes: Npun_R5069 or MetaCyc_GJNP_4944_MONOMER

8. Trimethylsulfonium:tetrahydrofolate N-methyltransferase, EC 2.1.1.19
   H(+) + 5-methyltetrahydrofolate(2-) + dimethyl sulfide ⇌ trimethylsulfonium + (6S)-5,6,7,8-tetrahydrofolate  (intracellular)

9. 10-Formyltetrahydrofolate:5'-phosphoribosylglycinamide formyltransferase, EC 2.1.2.2
   H(+) + N(2)-formyl-N(1)-(5-phospho-D-ribosyl)glycinamide(2-) + (6S)-5,6,7,8-tetrahydrofolate ⇌ 10-formyltetrahydrofolate(2-) + N(1)-(5-phospho-D-ribosyl)glycinamide(1-)  (intracellular)
   Genes: Npun_F2808 or Npun_F3274 or Npun_R6316 or MetaCyc_GJNP_3169_MONOMER

10. 10-Formyltetrahydrofolate:5'-phosphoribosyl-5-amino-4-imidazolecarboxamide formyltransferase, EC 2.1.2.3
   10-formyltetrahydrofolate(2-) + 5-amino-1-(5-phospho-D-ribosyl)imidazole-4-carboxamide(2-) ⇌ 5-formamido-1-(5-phospho-D-ribosyl)imidazole-4-carboxamide(2-) + (6S)-5,6,7,8-tetrahydrofolate  (intracellular)
   Genes: Npun_R6316 or Npun_F2808 or Npun_F3274 or MetaCyc_GJNP_6182_MONOMER

11. 5,10-Methylenetetrahydrofolate:glycine hydroxymethyltransferase, EC 2.1.2.1
   (6R)-5,10-methylenetetrahydrofolate + H2O + glycine ⇌ L-serine + (6S)-5,6,7,8-tetrahydrofolate  (intracellular)
   Genes: Npun_F5156 or Npun_R3756 or MetaCyc_GJNP_5030_MONOMER

12. S-aminomethyldihydrolipoylprotein:(6S)-tetrahydrofolate aminomethyltransferase (ammonia-forming), EC 2.1.2.10
   NH4(+) + dihydrolipoylprotein + (6R)-5,10-methylenetetrahydrofolate ⇌ (6S)-5,6,7,8-tetrahydrofolate + S(8)-aminomethyldihydrolipoylprotein  (intracellular)
   Genes: Npun_R3756 or Npun_F5156

13. 10-Formyltetrahydrofolate amidohydrolase, EC 3.5.1.10
   H2O + 10-formyltetrahydrofolate(2-) ⇌ H(+) + formate + (6S)-5,6,7,8-tetrahydrofolate  (intracellular)
   Genes: Npun_F0555 or MetaCyc_GJNP_542_MONOMER

14. Formate:tetrahydrofolate ligase (ADP-forming), EC 3.5.4.9, 6.3.4.3
   ATP + formate + (6S)-5,6,7,8-tetrahydrofolate ⇌ 10-formyltetrahydrofolate(2-) + ADP + phosphate  (intracellular)
   Genes: Npun_F2808 or Npun_F3274 or Npun_R6316 or MetaCyc_GJNP_3638_MONOMER

15. 5,10-Methenyltetrahydrofolate 5-hydrolase (decyclizing), EC 3.5.4.9, 6.3.4.3
   H2O + (6R)-5,10-methenyltetrahydrofolate ⇌ H(+) + 10-formyltetrahydrofolate(2-)  (intracellular)
   Genes: Npun_F3769 or MetaCyc_GJNP_3638_MONOMER

16. 10-Formyltetrahydrofolate:L-methionyl-tRNA N-formyltransferase, EC 2.1.2.9
   (6S)-5,6,7,8-tetrahydrofolate + N-formylmethionyl-tRNA(fMet) ⇌ 10-formyltetrahydrofolate(2-) + Met-tRNA(Met)  (intracellular)
   Genes: Npun_F3651

17. R04326, EC 2.1.2.2
   H2O + N(1)-(5-phospho-D-ribosyl)glycinamide(1-) + (6R)-5,10-methenyltetrahydrofolate ⇌ 2 H(+) + N(2)-formyl-N(1)-(5-phospho-D-ribosyl)glycinamide(2-) + (6S)-5,6,7,8-tetrahydrofolate  (intracellular)
   Genes: Npun_F2808 or Npun_F3274

18. 5,10-Methylenetetrahydrofolate:D-alanine 2-hydroxymethyltransferase, EC 2.1.2.7
   D-alanine zwitterion + (6R)-5,10-methylenetetrahydrofolate + H2O ⇌ 2-methylserine zwitterion + (6S)-5,6,7,8-tetrahydrofolate  (intracellular)
   Genes: Npun_F5156 or Npun_R3756

19. 5,10-methylenetetrahydrofolate:NAD+ oxidoreductase, EC 1.5.1.15, 1.5.1.5
   (6R)-5,10-methylenetetrahydrofolate + NAD(+) ⇌ NADH(2-) + (6R)-5,10-methenyltetrahydrofolate  (intracellular)
   Genes: Npun_F3769 or MetaCyc_GJNP_3638_MONOMER

20. 5,10-methylenetetrahydrofolate:NADP+ oxidoreductase, EC 1.5.1.5
   (6R)-5,10-methylenetetrahydrofolate + NADP(+) ⇌ (6R)-5,10-methenyltetrahydrofolate + NADPH  (intracellular)
   Genes: Npun_F3769 or MetaCyc_GJNP_3638_MONOMER

21. 5-Formyltetrahydrofolate cyclo-ligase (ADP-forming), EC 6.3.3.2
   H(+) + ATP + 5-Formyltetrahydrofolate ⇌ H(+) + (6R)-5,10-methenyltetrahydrofolate + ADP + phosphate  (intracellular)
   Genes: Npun_F3487

22. S-Aminomethyldihydrolipoylprotein:(6S)-tetrahydrofolate aminomethyltransferase (ammonia-forming), EC 2.1.2.10
   H2O + (6R)-5,10-methenyltetrahydrofolate ⇌ H(+) + 5-Formyltetrahydrofolate  (intracellular)
   Genes: Npun_R3756

Genes: Npun_F2808, Npun_F3274, Npun_R6316, MetaCyc_GJNP_3169_MONOMER, MetaCyc_GJNP_6182_MONOMER, Npun_R2526, MetaCyc_GJNP_2446_MONOMER, Npun_F5156, Npun_R3756, MetaCyc_GJNP_5030_MONOMER, Npun_F0065, MetaCyc_GJNP_65_MONOMER, Npun_F0555, MetaCyc_GJNP_542_MONOMER, Npun_R5069, MetaCyc_GJNP_4944_MONOMER, Npun_F3769, MetaCyc_GJNP_3638_MONOMER, Npun_F3487, Npun_F3651

Subsystem: One carbon pool by folate